Cardiolipin Biosynthesis CL(12:0/19:0/i-19:0/i-20:0) (SMP0191433)

Organism: Homo sapiens
Category: Metabolite Pathway / Metabolic

Description:
Cardiolipin (CL) is an important component of the inner mitochondrial membrane where it constitutes about 20% of the total lipid composition. It is essential for the optimal function of numerous enzymes that are involved in mitochondrial energy metabolism (Wikipedia). Cardiolipin biosynthesis occurs mainly in the mitochondria, but there also exists an alternative synthesis route for CDP-diacylglycerol that takes place in the endoplasmic reticulum. This second route may supplement this pathway. All membrane-localized enzymes are coloured dark green in the image. First, dihydroxyacetone phosphate (or glycerone phosphate) from glycolysis is used by the cytosolic enzyme glycerol-3-phosphate dehydrogenase [NAD(+)] to synthesize sn-glycerol 3-phosphate. Second, the mitochondrial outer membrane enzyme glycerol-3-phosphate acyltransferase esterifies an acyl-group to the sn-1 position of sn-glycerol 3-phosphate to form 1-acyl-sn-glycerol 3-phosphate (lysophosphatidic acid or LPA). Third, the enzyme 1-acyl-sn-glycerol-3-phosphate acyltransferase converts LPA into phosphatidic acid (PA or 1,2-diacyl-sn-glycerol 3-phosphate) by esterifying an acyl-group to the sn-2 position of the glycerol backbone. PA is then transferred to the inner mitochondrial membrane to continue cardiolipin synthesis. Fourth, magnesium-dependent phosphatidate cytidylyltransferase catalyzes the conversion of PA into CDP-diacylglycerol. Fifth, CDP-diacylglycerol--glycerol-3-phosphate 3-phosphatidyltransferase synthesizes phosphatidylglycerophosphate (PGP). Sixth, phosphatidylglycerophosphatase and protein-tyrosine phosphatase dephosphorylates PGP to form phosphatidylglycerol (PG). Last, cardiolipin synthase catalyzes the synthesis of cardiolipin by transferring a phosphatidyl group from a second CDP-diacylglycerol to PG. It requires a divalent metal cation cofactor.

Proteins:
Glycerol-3-phosphate dehydrogenase [NAD(+)], cytoplasmic (GPD1, P21695); 1-Acyl-sn-glycerol-3-phosphate acyltransferase epsilon (AGPAT5, Q9NUQ2); Phosphatidate cytidylyltransferase 2 (CDS2, O95674); CDP-diacylglycerol--glycerol-3-phosphate 3-phosphatidyltransferase, mitochondrial (PGS1, Q32NB8); Phosphatidylglycerophosphatase and protein-tyrosine phosphatase 1 (PTPMT1, Q8WUK0); Cardiolipin synthase (CRLS1, Q9UJA2); Glycerol-3-phosphate acyltransferase

Genes in the diagram:
GPAM

Metabolites:
CDP-DG(i-19:0/i-20:0); Coenzyme A; Cytidine monophosphate; Cytidine triphosphate; Dihydroxyacetone phosphate; Glycerol 3-phosphate; Hydrogen Ion; Lauroyl-CoA; LysoPA(12:0/0:0); NAD; NADH; Nonadecanoyl-CoA; PG(16:0/16:0); Phosphate; Pyrophosphate; Water

Reactions among these elements:
1. Dihydroxyacetone phosphate + NADH => Glycerol 3-phosphate + NAD; catalysed by Glycerol-3-phosphate dehydrogenase [NAD(+)], cytoplasmic (GPD1)
2. Lauroyl-CoA + Glycerol 3-phosphate => Coenzyme A + LysoPA(12:0/0:0); catalysed by Glycerol-3-phosphate acyltransferase (GPAM), glycerol-3-phosphate acyltransferase

References:
PMID 16678169, PMID 21173190, PMID 22409430, PMID 18238778, PMID 16460752, PMID 24549054, PMID 7772607, PMID 14702039, PMID 17974005